Organism: Mus musculus
Category: Metabolic
Propagated by homology from PW022121

Description
A triglyceride (TG, triacylglycerol, TAG, or triacylglyceride) is an ester derived from glycerol and three fatty acids. Triglycerides are the main constituents of body fat in humans and other animals, as well as vegetable fat. They are also present in the blood to enable the bidirectional transference of adipose fat and blood glucose from the liver, and are a major component of human skin oils. (Wikipedia) De novo biosynthesis of triglycerides is also known as the phosphatidic acid pathway, and it is mainly associated with the liver and adipose tissue. All membrane-localized enzymes are coloured dark green in the image. First, dihydroxyacetone phosphate (or glycerone phosphate) from glycolysis is used by the cytosolic enzyme glycerol-3-phosphate dehydrogenase [NAD(+)] to synthesize sn-glycerol 3-phosphate. Second, the mitochondrial outer membrane enzyme glycerol-3-phosphate acyltransferase esterifies an acyl-group to the sn-1 position of sn-glycerol 3-phosphate to form 1-acyl-sn-glycerol 3-phosphate (lysophosphatidic acid or LPA). The next three steps are localized to the endoplasmic reticulum membrane. The enzyme 1-acyl-sn-glycerol-3-phosphate acyltransferase converts LPA into phosphatidic acid (1,2-diacyl-sn-glycerol 3-phosphate) by esterifying an acyl-group to the sn-2 position of the glycerol backbone. Next, magnesium-dependent phosphatidate phosphatase catalyzes the conversion of phosphatidic acid into diacylglycerol. Last, the enzyme diacylglycerol O-acyltransferase synthesizes triacylglycerol from diacylglycerol and a fatty acyl-CoA.

Reactions among these elements
1. Dihydroxyacetone phosphate + NADH => Glycerol 3-phosphate + NAD; catalyst: Glycerol-3-phosphate dehydrogenase [NAD(+)], cytoplasmic (Gpd1)
2. Palmitoleyl-CoA + Glycerol 3-phosphate => Coenzyme A + LysoPA(16:1(9Z)/0:0); catalyst: Glycerol-3-phosphate acyltransferase (Gpam), glycerol-3-phosphate acyltransferase
3. LysoPA(16:1(9Z)/0:0) + Eicosanoyl-CoA => Coenzyme A + PA(16:1(9Z)/20:0); catalyst: 1-Acyl-sn-glycerol-3-phosphate acyltransferase (Agpat2)
4. PA(16:1(9Z)/20:0) + Water => DG(16:1(9Z)/20:0/0:0) + Phosphate; catalyst: Phosphatidate phosphatase (Lpin1)
5. DG(16:1(9Z)/20:0/0:0) + cis-Vaccenoyl-CoA => TG(16:1(9Z)/20:0/18:1(11Z)) + Coenzyme A; catalyst: Diacylglycerol O-acyltransferase

Proteins
Glycerol-3-phosphate dehydrogenase [NAD(+)], cytoplasmic (Gpd1, P13707); Glycerol-3-phosphate dehydrogenase [NAD(+)], cytoplasmic (Gpd1, Q5DTS5); Glycerol-3-phosphate acyltransferase; 1-acyl-sn-glycerol-3-phosphate acyltransferase

Genes in the diagram
Gpam, Agpat1, Lpin1, Dgat1

Metabolites
cis-Vaccenoyl-CoA; Coenzyme A; DG(16:1(9Z)/20:0/0:0); Dihydroxyacetone phosphate; Eicosanoyl-CoA; Glycerol 3-phosphate; Hydrogen Ion; LysoPA(16:1(9Z)/0:0); NAD; NADH; PA(16:1(9Z)/20:0); Palmitoleyl-CoA; Phosphate; TG(16:1(9Z)/20:0/18:1(11Z)); Water

Pathway: De Novo Triacylglycerol Biosynthesis TG(16:1(9Z)/20:0/18:1(11Z)) (PW136969)